One subsystem of Escherichia_coli_O85:H1_strain_03-3638_SEED_model (emmamglass/reconstructor), a genome-scale metabolic model of Escherichia coli O85:H1: 4 reactions and 7 genes.
The model file names no subsystems; reactions are grouped by the subsystem or pathway that their identifiers have in BiGG, VMH, KEGG or MetaCyc, so a group may be only a fragment of its pathway.

1. ATP:D-ribulose-5-phosphate 1-phosphotransferase, EC 2.7.1.19
   ATP + D-Ribulose5-phosphate <=> ADP + H+ + D-Ribulose 1,5-bisphosphate  (cytosol_0)
   Genes: fig|2848143.3.peg.2088

2. Sedoheptulose 1,7-bisphosphate D-glyceraldehyde-3-phosphate-lyase, EC 4.1.2.-, 4.1.2.13
   Sedoheptulose 1,7-bisphosphate <=> Glycerone-phosphate + D-Erythrose4-phosphate  (cytosol_0)
   Genes: fig|2848143.3.peg.3837 or fig|2848143.3.peg.4685

3. D Fructose 6 phosphate D glyceraldehyde 3 phosphate glycolaldehyde transferase, EC 2.2.1.1
   D-fructose-6-phosphate + Glyceraldehyde3-phosphate <=> D-Xylulose5-phosphate + D-Erythrose4-phosphate  (cytosol_0)
   Genes: fig|2848143.3.peg.3821 or fig|2848143.3.peg.2818 or fig|2848143.3.peg.4337

4. Sedoheptulose 1,7-bisphosphate 1-phosphohydrolase, EC 3.1.3.11, 3.1.3.37
   H2O + Sedoheptulose 1,7-bisphosphate => Phosphate + Sedoheptulose7-phosphate  (cytosol_0)
   Genes: fig|2848143.3.peg.4759

Genes: fig|2848143.3.peg.2088, fig|2848143.3.peg.3837, fig|2848143.3.peg.4685, fig|2848143.3.peg.4759, fig|2848143.3.peg.3821, fig|2848143.3.peg.2818, fig|2848143.3.peg.4337

Subsystem: Carbon fixation in photosynthetic organisms